One subsystem of 1232659.5 (emmamglass/PATHGENN), a genome-scale metabolic model of Haemophilus influenzae 2019: 10 reactions and 10 genes.
The model file names no subsystems; reactions are grouped by the subsystem or pathway that their identifiers have in BiGG, VMH, KEGG or MetaCyc, so a group may be only a fragment of its pathway.
Gene identifiers with a prefix, such as tab:CIG75_05160, appear to be sequence matches in KEGG and can belong to other species.

- 5-Amino-6--5-phosphoribitylaminouracil + H2O → Phosphate + 4--1-D-Ribitylamino-5-aminouracil in the cytosol. 5-amino-6-(5-phosphoribitylamino)uracil phosphatase (EC 3.1.3.-, 3.1.3.104), encoded by tab:CIG75_05160 or fpd:CTM68_09610.
- 3-4-dihydroxy-2-butanone4-phosphate + 4--1-D-Ribitylamino-5-aminouracil → 2 H2O + Phosphate + H+ + 6-7-Dimethyl-8--1-D-ribityllumazine in the cytosol. 5-amino-6-(D-ribitylamino)uracil butanedionetransferase (EC 2.5.1.78), encoded by hif:HIBPF_08480.
- 2 6-7-Dimethyl-8--1-D-ribityllumazine + H+ → Riboflavin + 4--1-D-Ribitylamino-5-aminouracil in the cytosol. 6,7-Dimethyl-8-(1-D-ribityl)lumazine:6,7-dimethyl-8-(1-D-ribityl) (EC 2.5.1.9), encoded by hit:NTHI1429.
- ATP + Riboflavin ⇌ ADP + FMN in the cytosol. ATP:riboflavin 5'-phosphotransferase (EC 2.7.1.26), encoded by sbr:SY1_23010 or hix:NTHI723_00649.
- ATP + FMN → FAD + PPi in the cytosol. ATP:FMN adenylyltransferase (EC 2.7.7.2), encoded by sbr:SY1_23010 or hix:NTHI723_00649.
- H2O + FMN → Phosphate + H+ + Riboflavin in the cytosol. Fmn Hydrolase (EC 3.1.3.-, 3.1.3.102, 3.1.3.2), encoded by hip:CGSHiEE_00520.
- 3 H2O + GTP → 2,5-Diamino-6-(5'-phosphoribosylamino)-4-pyrimidineone + PPi + Formate + 3 H+ in the cytosol. GTP 7,8-8,9-dihydrolase (diphosphate-forming) (EC 3.5.4.25), encoded by hin:HI0212.
- H2O + H+ + 2,5-Diamino-6-(5'-phosphoribosylamino)-4-pyrimidineone → 5-Amino-6--5-phosphoribosylaminouracil + NH3 in the cytosol. 2,5-Diamino-6-hydroxy-4-(5-phosphoribosylamino)-pyrimidine 2-aminohydrolase (EC 3.5.4.26), encoded by hiz:R2866_1438.
- NADP + 5-Amino-6--5-phosphoribitylaminouracil ⇌ NADPH + H+ + 5-Amino-6--5-phosphoribosylaminouracil in the cytosol. 5-Amino-6-(5-Phosphoribitylamino)Uracil:Nadp+ 1'-Oxidoreductase (EC 1.1.1.193), encoded by hiz:R2866_1438.
- D-Ribulose5-phosphate → Formate + H+ + 3-4-dihydroxy-2-butanone4-phosphate in the cytosol. 3,4-Dihydroxy-2-butanone 4-phosphate synthase (EC 4.1.99.12), encoded by hil:HICON_06360.

Genes: hit:NTHI1429, tab:CIG75_05160, fpd:CTM68_09610, sbr:SY1_23010, hix:NTHI723_00649, hin:HI0212, hif:HIBPF_08480, hil:HICON_06360, hip:CGSHiEE_00520, hiz:R2866_1438

Subsystem: Riboflavin metabolism